A KEGG organism pathway
Organism: Lelliottia sp. WB101 (Prokaryotes > Bacteria > Enterobacteria > Lelliottia)
Genes are placed on KEGG's reference pathway by orthology. The organism may not use every step.

Reaction sequence 1:
Step 1: Pyruvate => (S)-2-Acetolactate. (S)-2-Acetolactate + CO2 <=> 2 Pyruvate (R00226, EC 2.2.1.6). Catalysed by acetolactate synthase I/II/III large subunit: DAI21_00810, DAI21_04210, DAI21_05155, alsS (DAI21_15680); acetolactate synthase I/III small subunit: DAI21_00805, DAI21_04205; acetolactate synthase II small subunit: DAI21_05160.
Step 2: (S)-2-Acetolactate <=> 3-Hydroxy-3-methyl-2-oxobutanoic acid (R05071, EC 1.1.1.86). Catalysed by ketol-acid reductoisomerase: DAI21_05185.
Step 3: 3-Hydroxy-3-methyl-2-oxobutanoic acid => (R)-2,3-Dihydroxy-3-methylbutanoate. (R)-2,3-Dihydroxy-3-methylbutanoate + NADP+ <=> 3-Hydroxy-3-methyl-2-oxobutanoic acid + NADPH + H+ (R04440, EC 1.1.1.86). Catalysed by ketol-acid reductoisomerase: DAI21_05185.
* Alternative to steps 2-3: (S)-2-Acetolactate => (R)-2,3-Dihydroxy-3-methylbutanoate. (R)-2,3-Dihydroxy-3-methylbutanoate + NADP+ <=> (S)-2-Acetolactate + NADPH + H+ (R04439, EC 1.1.1.86). Catalysed by ketol-acid reductoisomerase: DAI21_05185.
Step 4: (R)-2,3-Dihydroxy-3-methylbutanoate => 3-Methyl-2-oxobutanoic acid. (R)-2,3-Dihydroxy-3-methylbutanoate <=> 3-Methyl-2-oxobutanoic acid + H2O (R04441, EC 4.2.1.9). Catalysed by dihydroxy-acid dehydratase: DAI21_05170.
Step 5: 3-Methyl-2-oxobutanoic acid <=> L-Valine. L-Valine + 2-Oxoglutarate <=> 3-Methyl-2-oxobutanoic acid + L-Glutamate (R01214, EC 2.6.1.42). Catalysed by branched-chain amino acid aminotransferase: DAI21_05165.
Step 6: New starting compound: 2-Oxobutanoate => (S)-2-Aceto-2-hydroxybutanoate. Pyruvate + 2-Oxobutanoate <=> (S)-2-Aceto-2-hydroxybutanoate + CO2 (R08648, EC 2.2.1.6). Catalysed by acetolactate synthase I/II/III large subunit: DAI21_00810, DAI21_04210, DAI21_05155, alsS; acetolactate synthase I/III small subunit: DAI21_00805, DAI21_04205; acetolactate synthase II small subunit: DAI21_05160.
Step 7: (S)-2-Aceto-2-hydroxybutanoate <=> (R)-3-Hydroxy-3-methyl-2-oxopentanoate (R05069, EC 1.1.1.86). Catalysed by ketol-acid reductoisomerase: DAI21_05185.
Step 8: (R)-3-Hydroxy-3-methyl-2-oxopentanoate => (R)-2,3-Dihydroxy-3-methylpentanoate. (R)-2,3-Dihydroxy-3-methylpentanoate + NADP+ <=> (R)-3-Hydroxy-3-methyl-2-oxopentanoate + NADPH + H+ (R05068, EC 1.1.1.86). Catalysed by ketol-acid reductoisomerase: DAI21_05185.
Step 9: (R)-2,3-Dihydroxy-3-methylpentanoate => (S)-3-Methyl-2-oxopentanoic acid. (R)-2,3-Dihydroxy-3-methylpentanoate <=> (S)-3-Methyl-2-oxopentanoic acid + H2O (R05070, EC 4.2.1.9). Catalysed by dihydroxy-acid dehydratase: DAI21_05170.
Step 10: (S)-3-Methyl-2-oxopentanoic acid <=> L-Isoleucine. L-Isoleucine + 2-Oxoglutarate <=> (S)-3-Methyl-2-oxopentanoic acid + L-Glutamate (R02199, EC 2.6.1.42). Catalysed by branched-chain amino acid aminotransferase: DAI21_05165.

Reaction sequence 2:
Step 1: L-Aspartate => 4-Phospho-L-aspartate. ATP + L-Aspartate <=> ADP + 4-Phospho-L-aspartate (R00480, EC 2.7.2.4). Catalysed by aspartate kinase: DAI21_03135; bifunctional aspartokinase / homoserine dehydrogenase 1: DAI21_01130; bifunctional aspartokinase / homoserine dehydrogenase 2: metL (DAI21_04970).
Step 2: 4-Phospho-L-aspartate => L-Aspartate 4-semialdehyde. L-Aspartate 4-semialdehyde + Orthophosphate + NADP+ <=> 4-Phospho-L-aspartate + NADPH + H+ (R02291, EC 1.2.1.11). Catalysed by aspartate-semialdehyde dehydrogenase: asd (DAI21_06105).
Step 3: L-Aspartate 4-semialdehyde => (2S,4S)-4-Hydroxy-2,3,4,5-tetrahydrodipicolinate. L-Aspartate 4-semialdehyde + Pyruvate <=> (2S,4S)-4-Hydroxy-2,3,4,5-tetrahydrodipicolinate + H2O (R10147, EC 4.3.3.7). Catalysed by 4-hydroxy-tetrahydrodipicolinate synthase: DAI21_11305.
Step 4: (2S,4S)-4-Hydroxy-2,3,4,5-tetrahydrodipicolinate => 2,3,4,5-Tetrahydrodipicolinate. 2,3,4,5-Tetrahydrodipicolinate + NAD+ + H2O <=> (2S,4S)-4-Hydroxy-2,3,4,5-tetrahydrodipicolinate + NADH + H+ (R04198, EC 1.17.1.8). Catalysed by 4-hydroxy-tetrahydrodipicolinate reductase: DAI21_01005. Alternatively: 2,3,4,5-Tetrahydrodipicolinate + NADP+ + H2O <=> (2S,4S)-4-Hydroxy-2,3,4,5-tetrahydrodipicolinate + NADPH + H+ (R04199, EC 1.17.1.8). Catalysed by 4-hydroxy-tetrahydrodipicolinate reductase: DAI21_01005.
Step 5: 2,3,4,5-Tetrahydrodipicolinate => N-Succinyl-2-L-amino-6-oxoheptanedioate. Succinyl-CoA + 2,3,4,5-Tetrahydrodipicolinate + H2O <=> CoA + N-Succinyl-2-L-amino-6-oxoheptanedioate (R04365, EC 2.3.1.117). Catalysed by 2,3,4,5-tetrahydropyridine-2,6-dicarboxylate N-succinyltransferase: dapD (DAI21_00410).
Step 6: N-Succinyl-2-L-amino-6-oxoheptanedioate => N-Succinyl-LL-2,6-diaminoheptanedioate. N-Succinyl-LL-2,6-diaminoheptanedioate + 2-Oxoglutarate <=> N-Succinyl-2-L-amino-6-oxoheptanedioate + L-Glutamate (R04475, EC 2.6.1.17). Catalysed by acetylornithine/N-succinyldiaminopimelate aminotransferase: DAI21_06385.
Step 7: N-Succinyl-LL-2,6-diaminoheptanedioate => LL-2,6-Diaminoheptanedioate. N-Succinyl-LL-2,6-diaminoheptanedioate + H2O <=> Succinate + LL-2,6-Diaminoheptanedioate (R02734, EC 3.5.1.18). Catalysed by succinyl-diaminopimelate desuccinylase: DAI21_11340.
Step 8: LL-2,6-Diaminoheptanedioate <=> meso-2,6-Diaminoheptanedioate (R02735, EC 5.1.1.7). Catalysed by diaminopimelate epimerase: DAI21_05340.
Step 9: meso-2,6-Diaminoheptanedioate => L-Lysine. meso-2,6-Diaminoheptanedioate <=> L-Lysine + CO2 (R00451, EC 4.1.1.20). Catalysed by diaminopimelate decarboxylase: DAI21_09105.

Reaction sequence 3 (genes listed for only part of it):
Step 1: L-Aspartate => 4-Phospho-L-aspartate. Reaction R00480 (DAI21_03135, DAI21_01130, metL), as in step 1 of reaction sequence 2.
Step 2: 4-Phospho-L-aspartate => L-Aspartate 4-semialdehyde. Reaction R02291 (asd), as in step 2 of reaction sequence 2.
Step 3: L-Aspartate 4-semialdehyde => L-Homoserine. L-Homoserine + NAD+ <=> L-Aspartate 4-semialdehyde + NADH + H+ (R01773, EC 1.1.1.3). Catalysed by bifunctional aspartokinase / homoserine dehydrogenase 1: DAI21_01130; bifunctional aspartokinase / homoserine dehydrogenase 2: metL. Alternatively: L-Homoserine + NADP+ <=> L-Aspartate 4-semialdehyde + NADPH + H+ (R01775, EC 1.1.1.3). Catalysed by bifunctional aspartokinase / homoserine dehydrogenase 1: DAI21_01130; bifunctional aspartokinase / homoserine dehydrogenase 2: metL.
Step 4: L-Homoserine => O-Succinyl-L-homoserine. Succinyl-CoA + L-Homoserine <=> CoA + O-Succinyl-L-homoserine (R01777, EC 2.3.1.46). Catalysed by homoserine O-succinyltransferase/O-acetyltransferase: DAI21_03190.
Step 5: O-Succinyl-L-homoserine => L-Cystathionine. O-Succinyl-L-homoserine + L-Cysteine <=> L-Cystathionine + Succinate (R03260, EC 2.5.1.48). Catalysed by cystathionine gamma-synthase: DAI21_04965.
Step 6: From the product of step 3: L-Homoserine => O-Phospho-L-homoserine. ATP + L-Homoserine <=> ADP + O-Phospho-L-homoserine (R01771, EC 2.7.1.39). Catalysed by homoserine kinase: DAI21_01125.
Step 7: O-Phospho-L-homoserine => L-Cystathionine. Reaction R13363. No gene is listed for this step.
Step 8: L-Cystathionine => L-Homocysteine. L-Cystathionine + H2O <=> L-Homocysteine + Ammonia + Pyruvate (R01286, EC 4.4.1.13). Catalysed by cysteine-S-conjugate beta-lyase: DAI21_08275; cysteine-S-conjugate beta-lyase: DAI21_16685.
Step 9: L-Homocysteine => L-Methionine. 5-Methyltetrahydrofolate + L-Homocysteine <=> Tetrahydrofolate + L-Methionine (R00946, EC 2.1.1.13). Catalysed by 5-methyltetrahydrofolate--homocysteine methyltransferase: DAI21_03165. Alternatively: 5-Methyltetrahydropteroyltri-L-glutamate + L-Homocysteine <=> Tetrahydropteroyltri-L-glutamate + L-Methionine (R04405, EC 2.1.1.14). Catalysed by 5-methyltetrahydropteroyltriglutamate--homocysteine methyltransferase: DAI21_05420, DAI21_10080.

Reaction sequence 4:
Step 1: 5-Phospho-alpha-D-ribose 1-diphosphate => 1-(5-Phospho-D-ribosyl)-ATP. 1-(5-Phospho-D-ribosyl)-ATP + Diphosphate <=> ATP + 5-Phospho-alpha-D-ribose 1-diphosphate (R01071, EC 2.4.2.17). Catalysed by ATP phosphoribosyltransferase: DAI21_12935.
Step 2: 1-(5-Phospho-D-ribosyl)-ATP => Phosphoribosyl-AMP. 1-(5-Phospho-D-ribosyl)-ATP + H2O <=> Phosphoribosyl-AMP + Diphosphate (R04035, EC 3.6.1.31). Catalysed by phosphoribosyl-AMP cyclohydrolase / phosphoribosyl-ATP pyrophosphohydrolase: DAI21_12900.
Step 3: Phosphoribosyl-AMP => 5-(5-Phospho-D-ribosylaminoformimino)-1-(5-phosphoribosyl)-imidazole-4-carboxamide. Phosphoribosyl-AMP + H2O <=> 5-(5-Phospho-D-ribosylaminoformimino)-1-(5-phosphoribosyl)-imidazole-4-carboxamide (R04037, EC 3.5.4.19). Catalysed by phosphoribosyl-AMP cyclohydrolase / phosphoribosyl-ATP pyrophosphohydrolase: DAI21_12900.
Step 4: 5-(5-Phospho-D-ribosylaminoformimino)-1-(5-phosphoribosyl)-imidazole-4-carboxamide <=> N-(5'-Phospho-D-1'-ribulosylformimino)-5-amino-1-(5''-phospho-D-ribosyl)-4-imidazolecarboxamide (R04640, EC 5.3.1.16). Catalysed by phosphoribosylformimino-5-aminoimidazole carboxamide ribotide isomerase: hisA (DAI21_12910).
Step 5: N-(5'-Phospho-D-1'-ribulosylformimino)-5-amino-1-(5''-phospho-D-ribosyl)-4-imidazolecarboxamide => D-erythro-1-(Imidazol-4-yl)glycerol 3-phosphate. N-(5'-Phospho-D-1'-ribulosylformimino)-5-amino-1-(5''-phospho-D-ribosyl)-4-imidazolecarboxamide + L-Glutamine <=> D-erythro-1-(Imidazol-4-yl)glycerol 3-phosphate + 1-(5'-Phosphoribosyl)-5-amino-4-imidazolecarboxamide + L-Glutamate (R04558, EC 4.3.2.10). Catalysed by imidazole glycerol-phosphate synthase subunit HisF: hisF (DAI21_12905); imidazole glycerol-phosphate synthase subunit HisH: hisH (DAI21_12915).
Step 6: D-erythro-1-(Imidazol-4-yl)glycerol 3-phosphate => 3-(Imidazol-4-yl)-2-oxopropyl phosphate. D-erythro-1-(Imidazol-4-yl)glycerol 3-phosphate <=> 3-(Imidazol-4-yl)-2-oxopropyl phosphate + H2O (R03457, EC 4.2.1.19). Catalysed by imidazoleglycerol-phosphate dehydratase / histidinol-phosphatase: DAI21_12920.
Step 7: 3-(Imidazol-4-yl)-2-oxopropyl phosphate => L-Histidinol phosphate. L-Histidinol phosphate + 2-Oxoglutarate <=> 3-(Imidazol-4-yl)-2-oxopropyl phosphate + L-Glutamate (R03243, EC 2.6.1.9). Catalysed by histidinol-phosphate aminotransferase: DAI21_12925.
Step 8: L-Histidinol phosphate => L-Histidinol. L-Histidinol phosphate + H2O <=> L-Histidinol + Orthophosphate (R03013, EC 3.1.3.15). Catalysed by imidazoleglycerol-phosphate dehydratase / histidinol-phosphatase: DAI21_12920.
Step 9: L-Histidinol => L-Histidinal. L-Histidinol + NAD+ <=> L-Histidinal + NADH + H+ (R03012, EC 1.1.1.23). Catalysed by histidinol dehydrogenase: hisD (DAI21_12930).
Step 10: L-Histidinal => L-Histidine. L-Histidinal + H2O + NAD+ <=> L-Histidine + NADH + H+ (R01163, EC 1.1.1.23). Catalysed by histidinol dehydrogenase: hisD.

Reaction sequence 5:
Step 1: Phosphoenolpyruvate + D-Erythrose 4-phosphate => 2-Dehydro-3-deoxy-D-arabino-heptonate 7-phosphate. Phosphoenolpyruvate + D-Erythrose 4-phosphate + H2O <=> 2-Dehydro-3-deoxy-D-arabino-heptonate 7-phosphate + Orthophosphate (R01826, EC 2.5.1.54). Catalysed by 3-deoxy-7-phosphoheptulonate synthase: DAI21_10445, DAI21_17180, DAI21_20070.
Step 2: 2-Dehydro-3-deoxy-D-arabino-heptonate 7-phosphate => 3-Dehydroquinate. 2-Dehydro-3-deoxy-D-arabino-heptonate 7-phosphate <=> 3-Dehydroquinate + Orthophosphate (R03083, EC 4.2.3.4). Catalysed by 3-dehydroquinate synthase: DAI21_06305.
Step 3: 3-Dehydroquinate => 3-Dehydroshikimate. 3-Dehydroquinate <=> 3-Dehydroshikimate + H2O (R03084, EC 4.2.1.10). Catalysed by 3-dehydroquinate dehydratase II: aroQ (DAI21_06900).
Step 4: 3-Dehydroshikimate => Shikimate. Shikimate + NADP+ <=> 3-Dehydroshikimate + NADPH + H+ (R02413, EC 1.1.1.25). Catalysed by shikimate dehydrogenase: DAI21_06765.
Step 5: Shikimate => Shikimate 3-phosphate. ATP + Shikimate <=> ADP + Shikimate 3-phosphate (R02412, EC 2.7.1.71). Catalysed by shikimate kinase: DAI21_06300, DAI21_21915.
Step 6: Shikimate 3-phosphate => 5-O-(1-Carboxyvinyl)-3-phosphoshikimate. Phosphoenolpyruvate + Shikimate 3-phosphate <=> Orthophosphate + 5-O-(1-Carboxyvinyl)-3-phosphoshikimate (R03460, EC 2.5.1.19). Catalysed by 3-phosphoshikimate 1-carboxyvinyltransferase: aroA (DAI21_19195).
Step 7: 5-O-(1-Carboxyvinyl)-3-phosphoshikimate => Chorismate. 5-O-(1-Carboxyvinyl)-3-phosphoshikimate <=> Chorismate + Orthophosphate (R01714, EC 4.2.3.5). Catalysed by chorismate synthase: DAI21_11685.

Reaction sequence 6:
Step 1: Chorismate => Anthranilate. Chorismate + Ammonia <=> Anthranilate + Pyruvate + H2O (R00985, EC 4.1.3.27). Catalysed by anthranilate synthase component I: DAI21_14705; anthranilate synthase/phosphoribosyltransferase: DAI21_14700. Alternatively: Chorismate + L-Glutamine <=> Anthranilate + Pyruvate + L-Glutamate (R00986, EC 4.1.3.27). Catalysed by anthranilate synthase component I: DAI21_14705; anthranilate synthase/phosphoribosyltransferase: DAI21_14700.
Step 2: Anthranilate => N-(5-Phospho-D-ribosyl)anthranilate. N-(5-Phospho-D-ribosyl)anthranilate + Diphosphate <=> Anthranilate + 5-Phospho-alpha-D-ribose 1-diphosphate (R01073, EC 2.4.2.18). Catalysed by anthranilate synthase/phosphoribosyltransferase: DAI21_14700.
Step 3: N-(5-Phospho-D-ribosyl)anthranilate <=> 1-(2-Carboxyphenylamino)-1-deoxy-D-ribulose 5-phosphate (R03509, EC 5.3.1.24). Catalysed by indole-3-glycerol phosphate synthase / phosphoribosylanthranilate isomerase: DAI21_14695.
Step 4: 1-(2-Carboxyphenylamino)-1-deoxy-D-ribulose 5-phosphate => Indoleglycerol phosphate. 1-(2-Carboxyphenylamino)-1-deoxy-D-ribulose 5-phosphate <=> Indoleglycerol phosphate + CO2 + H2O (R03508, EC 4.1.1.48). Catalysed by indole-3-glycerol phosphate synthase / phosphoribosylanthranilate isomerase: DAI21_14695.
Step 5: Indoleglycerol phosphate => L-Tryptophan. L-Serine + Indoleglycerol phosphate <=> L-Tryptophan + D-Glyceraldehyde 3-phosphate + H2O (R02722, EC 4.2.1.20). Catalysed by tryptophan synthase alpha chain: DAI21_14685; tryptophan synthase beta chain: trpB (DAI21_14690).

Reaction sequence 7:
Step 1: Glycerone phosphate <=> D-Glyceraldehyde 3-phosphate. D-Glyceraldehyde 3-phosphate <=> Glycerone phosphate (R01015, EC 5.3.1.1). Catalysed by triosephosphate isomerase (TIM): DAI21_04870.
Step 2: D-Glyceraldehyde 3-phosphate <=> 3-Phospho-D-glyceroyl phosphate. D-Glyceraldehyde 3-phosphate + Orthophosphate + NAD+ <=> 3-Phospho-D-glyceroyl phosphate + NADH + H+ (R01061, EC 1.2.1.12). Catalysed by glyceraldehyde 3-phosphate dehydrogenase (phosphorylating): gap (DAI21_14125), gap (DAI21_16020), DAI21_17870.
Step 3: 3-Phospho-D-glyceroyl phosphate <=> 3-Phospho-D-glycerate. ATP + 3-Phospho-D-glycerate <=> ADP + 3-Phospho-D-glyceroyl phosphate (R01512, EC 2.7.2.3). Catalysed by phosphoglycerate kinase: DAI21_08795.
Step 4: 3-Phospho-D-glycerate <=> 2-Phospho-D-glycerate. 2-Phospho-D-glycerate <=> 3-Phospho-D-glycerate (R01518, EC 5.4.2.11, 5.4.2.12). Catalysed by 2,3-bisphosphoglycerate-dependent phosphoglycerate mutase: DAI21_20065; 2,3-bisphosphoglycerate-independent phosphoglycerate mutase: DAI21_03780; 2,3-bisphosphoglycerate-dependent phosphoglycerate mutase: DAI21_01180.
Step 5: 2-Phospho-D-glycerate <=> Phosphoenolpyruvate. 2-Phospho-D-glycerate <=> Phosphoenolpyruvate + H2O (R00658, EC 4.2.1.11). Catalysed by enolase 1/2/3: DAI21_09395.
Step 6: Phosphoenolpyruvate => Pyruvate. ATP + Pyruvate <=> ADP + Phosphoenolpyruvate (R00200, EC 2.7.1.40). Catalysed by pyruvate kinase: pyk (DAI21_13735), DAI21_17055.

Reaction sequence 8:
Step 1: L-Glutamate => N-Acetyl-L-glutamate. Acetyl-CoA + L-Glutamate <=> CoA + N-Acetyl-L-glutamate (R00259, EC 2.3.1.1). Catalysed by amino-acid N-acetyltransferase: DAI21_09225.
Step 2: N-Acetyl-L-glutamate => N-Acetyl-L-glutamate 5-phosphate. ATP + N-Acetyl-L-glutamate <=> ADP + N-Acetyl-L-glutamate 5-phosphate (R02649, EC 2.7.2.8). Catalysed by acetylglutamate kinase: argB (DAI21_05045).
Step 3: N-Acetyl-L-glutamate 5-phosphate => N-Acetyl-L-glutamate 5-semialdehyde. N-Acetyl-L-glutamate 5-semialdehyde + Orthophosphate + NADP+ <=> N-Acetyl-L-glutamate 5-phosphate + NADPH + H+ (R03443, EC 1.2.1.38). Catalysed by N-acetyl-gamma-glutamyl-phosphate reductase: DAI21_05040.
Step 4: N-Acetyl-L-glutamate 5-semialdehyde => N-Acetylornithine. N-Acetylornithine + 2-Oxoglutarate <=> N-Acetyl-L-glutamate 5-semialdehyde + L-Glutamate (R02283, EC 2.6.1.11). Catalysed by acetylornithine/N-succinyldiaminopimelate aminotransferase: DAI21_06385.
Step 5: N-Acetylornithine => L-Ornithine. N-Acetylornithine + H2O <=> Acetate + L-Ornithine (R00669, EC 3.5.1.16). Catalysed by acetylornithine deacetylase: DAI21_05035.

Reaction sequence 9:
Step 1: D-Fructose 6-phosphate + D-Glyceraldehyde 3-phosphate <=> D-Erythrose 4-phosphate + D-Xylulose 5-phosphate (R01067, EC 2.2.1.1). Catalysed by transketolase: tkt (DAI21_08785), tkt (DAI21_11380), DAI21_11860, DAI21_11865.
Step 2: D-Erythrose 4-phosphate + D-Fructose 6-phosphate <=> Sedoheptulose 7-phosphate + D-Glyceraldehyde 3-phosphate. Sedoheptulose 7-phosphate + D-Glyceraldehyde 3-phosphate <=> D-Erythrose 4-phosphate + D-Fructose 6-phosphate (R08575, EC 2.2.1.2). Catalysed by transaldolase: tal (DAI21_01100), tal (DAI21_11385).
Step 3: Sedoheptulose 7-phosphate + D-Glyceraldehyde 3-phosphate <=> D-Ribose 5-phosphate + D-Xylulose 5-phosphate (R01641, EC 2.2.1.1). Catalysed by transketolase: tkt, DAI21_11860, DAI21_11865.
Step 4: D-Xylulose 5-phosphate <=> D-Ribulose 5-phosphate. D-Ribulose 5-phosphate <=> D-Xylulose 5-phosphate (R01529, EC 5.1.3.1). Catalysed by ribulose-phosphate 3-epimerase: DAI21_06320.
Step 5: D-Ribulose 5-phosphate <=> D-Ribose 5-phosphate. D-Ribose 5-phosphate <=> D-Ribulose 5-phosphate (R01056, EC 5.3.1.6). Catalysed by ribose 5-phosphate isomerase A: DAI21_08830.

Reaction sequence 10:
Step 1: 3-Phospho-D-glycerate <=> 3-Phosphonooxypyruvate. 3-Phospho-D-glycerate + NAD+ <=> 3-Phosphonooxypyruvate + NADH + H+ (R01513, EC 1.1.1.95). Catalysed by D-3-phosphoglycerate dehydrogenase / 2-oxoglutarate reductase: DAI21_08835.
Step 2: 3-Phosphonooxypyruvate <=> O-Phospho-L-serine. O-Phospho-L-serine + 2-Oxoglutarate <=> 3-Phosphonooxypyruvate + L-Glutamate (R04173, EC 2.6.1.52). Catalysed by phosphoserine aminotransferase: DAI21_19200.
Step 3: O-Phospho-L-serine => L-Serine. O-Phospho-L-serine + H2O <=> L-Serine + Orthophosphate (R00582, EC 3.1.3.3). Catalysed by phosphoserine phosphatase: serB (DAI21_01225).

Reaction sequence 11:
Step 1: Chorismate <=> Prephenate (R01715, EC 5.4.99.5). Catalysed by chorismate mutase / prephenate dehydratase: pheA (DAI21_10460); chorismate mutase / prephenate dehydrogenase: tyrA (DAI21_10450).
Step 2: Prephenate => Phenylpyruvate. Prephenate <=> Phenylpyruvate + H2O + CO2 (R01373, EC 4.2.1.51). Catalysed by chorismate mutase / prephenate dehydratase: pheA.
Step 3: Phenylpyruvate => L-Phenylalanine. L-Phenylalanine + 2-Oxoglutarate <=> Phenylpyruvate + L-Glutamate (R00694, EC 2.6.1.1, 2.6.1.57, 2.6.1.9). Catalysed by aspartate aminotransferase: DAI21_19090; histidinol-phosphate aminotransferase: DAI21_12925; aromatic-amino-acid transaminase: DAI21_02985.

Reaction sequence 12:
Step 1: Chorismate => Prephenate. Reaction R01715 (pheA, tyrA), as in step 1 of reaction sequence 11.
Step 2: Prephenate => 3-(4-Hydroxyphenyl)pyruvate. Prephenate + NAD+ <=> 3-(4-Hydroxyphenyl)pyruvate + CO2 + NADH + H+ (R01728, EC 1.3.1.12). Catalysed by chorismate mutase / prephenate dehydrogenase: tyrA.
Step 3: 3-(4-Hydroxyphenyl)pyruvate => L-Tyrosine. L-Tyrosine + 2-Oxoglutarate <=> 3-(4-Hydroxyphenyl)pyruvate + L-Glutamate (R00734, EC 2.6.1.1, 2.6.1.57, 2.6.1.9). Catalysed by aspartate aminotransferase: DAI21_19090; histidinol-phosphate aminotransferase: DAI21_12925; aromatic-amino-acid transaminase: DAI21_02985.

Reaction sequence 13:
Step 1: Oxaloacetate + Acetyl-CoA => Citrate. Citrate + CoA <=> Acetyl-CoA + H2O + Oxaloacetate (R00351, EC 2.3.3.1). Catalysed by citrate synthase: gltA (DAI21_20245).
Step 2: Citrate => Isocitrate. Citrate <=> cis-Aconitate + H2O (R01325, EC 4.2.1.3). Catalysed by aconitate hydratase: acnA (DAI21_14770); aconitate hydratase 2 / 2-methylisocitrate dehydratase: acnB (DAI21_00600). Then: Isocitrate <=> cis-Aconitate + H2O (R01900, EC 4.2.1.3). Catalysed by aconitate hydratase: acnA; aconitate hydratase 2 / 2-methylisocitrate dehydratase: acnB. Alternatively: Citrate <=> Isocitrate (R01324, EC 4.2.1.3). Catalysed by aconitate hydratase: acnA; aconitate hydratase 2 / 2-methylisocitrate dehydratase: acnB.
Step 3: Isocitrate => 2-Oxoglutarate. Isocitrate + NADP+ <=> Oxalosuccinate + NADPH + H+ (R01899, EC 1.1.1.42). Catalysed by isocitrate dehydrogenase: DAI21_18185. Then: Oxalosuccinate <=> 2-Oxoglutarate + CO2 (R00268, EC 1.1.1.42). Catalysed by isocitrate dehydrogenase: DAI21_18185. Alternatively: Isocitrate + NADP+ <=> 2-Oxoglutarate + CO2 + NADPH + H+ (R00267, EC 1.1.1.42). Catalysed by isocitrate dehydrogenase: DAI21_18185.

Reaction sequence 14:
Step 1: L-Glutamate => L-Glutamyl 5-phosphate. ATP + L-Glutamate <=> ADP + L-Glutamyl 5-phosphate (R00239, EC 2.7.2.11). Catalysed by glutamate 5-kinase: DAI21_00055, DAI21_22230.
Step 2: L-Glutamyl 5-phosphate => L-Glutamate 5-semialdehyde. L-Glutamate 5-semialdehyde + Orthophosphate + NADP+ <=> L-Glutamyl 5-phosphate + NADPH + H+ (R03313, EC 1.2.1.41). Catalysed by glutamate-5-semialdehyde dehydrogenase: proA (DAI21_00050), proA (DAI21_22225).
Step 3: L-Glutamate 5-semialdehyde => (S)-1-Pyrroline-5-carboxylate. L-Glutamate 5-semialdehyde <=> (S)-1-Pyrroline-5-carboxylate + H2O (R03314). Non-enzymatic.
Step 4: (S)-1-Pyrroline-5-carboxylate => L-Proline. L-Proline + NADP+ <=> (S)-1-Pyrroline-5-carboxylate + NADPH + H+ (R01251, EC 1.5.1.2). Catalysed by pyrroline-5-carboxylate reductase: DAI21_21925.

Reaction sequence 15:
Step 1: Carbamoyl phosphate + L-Ornithine => L-Citrulline. Carbamoyl phosphate + L-Ornithine <=> Orthophosphate + L-Citrulline (R01398, EC 2.1.3.3). Catalysed by ornithine carbamoyltransferase: argF (DAI21_01670), argF (DAI21_01720).
Step 2: L-Citrulline + L-Aspartate => N-(L-Arginino)succinate. ATP + L-Citrulline + L-Aspartate <=> AMP + Diphosphate + N-(L-Arginino)succinate (R01954, EC 6.3.4.5). Catalysed by argininosuccinate synthase: DAI21_07365.
Step 3: N-(L-Arginino)succinate => L-Arginine + Fumarate. N-(L-Arginino)succinate <=> Fumarate + L-Arginine (R01086, EC 4.3.2.1). Catalysed by argininosuccinate lyase: DAI21_05055.

Reaction sequence 16:
Step 1: L-Serine => O-Acetyl-L-serine. L-Serine + Acetyl-CoA <=> O-Acetyl-L-serine + CoA (R00586, EC 2.3.1.30). Catalysed by serine O-acetyltransferase: DAI21_03755.
Step 2: O-Acetyl-L-serine + Hydrogen sulfide => L-Cysteine. O-Acetyl-L-serine + Hydrogen sulfide <=> L-Cysteine + Acetate (R00897, EC 2.5.1.47). Catalysed by cysteine synthase: cysK (DAI21_11475), DAI21_21575.

Reaction sequence 17:
Step 1: L-Serine + L-Homocysteine => L-Cystathionine. L-Serine + L-Homocysteine <=> L-Cystathionine + H2O (R01290, EC 4.2.1.22). Catalysed by cystathionine beta-synthase: DAI21_17045.
Step 2: L-Cystathionine => L-Cysteine. L-Cystathionine + H2O <=> L-Cysteine + Ammonia + 2-Oxobutanoate (R01001, EC 4.4.1.1). Catalysed by cystathionine gamma-lyase: DAI21_17050.

Reaction sequence 18 (genes listed for only part of it):
Step 1: L-Methionine => S-Adenosyl-L-methionine. Orthophosphate + Diphosphate + S-Adenosyl-L-methionine <=> ATP + L-Methionine + H2O (R00177, EC 2.5.1.6). Catalysed by S-adenosylmethionine synthetase: metK (DAI21_08755).
Step 2: S-Adenosyl-L-methionine => S-Adenosyl-L-homocysteine. Reaction R10404. No gene is listed for this step.
Step 3: S-Adenosyl-L-homocysteine => S-Ribosyl-L-homocysteine. S-Adenosyl-L-homocysteine + H2O <=> S-Ribosyl-L-homocysteine + Adenine (R00194, EC 3.2.2.9). Catalysed by adenosylhomocysteine nucleosidase: DAI21_00435.
Step 4: S-Ribosyl-L-homocysteine => L-Homocysteine. S-Ribosyl-L-homocysteine <=> (S)-4,5-Dihydroxypentane-2,3-dione + L-Homocysteine (R01291, EC 4.4.1.21). Catalysed by S-ribosylhomocysteine lyase: DAI21_09795.
Step 5: L-Homocysteine => L-Cystathionine. Reaction R10305. No gene is listed for this step.
Step 6: L-Cystathionine => L-Cysteine. Reaction R01001 (DAI21_17050), as in step 2 of reaction sequence 17.

Reaction sequence 19 (genes listed for only part of it):
Step 1: Pyruvate => (R)-2-Methylmalate. Reaction R07399. No gene is listed for this step.
Step 2: (R)-2-Methylmalate => 2-Methylmaleate. (R)-2-Methylmalate <=> 2-Methylmaleate + H2O (R03896, EC 4.2.1.35). Catalysed by 3-isopropylmalate/(R)-2-methylmalate dehydratase large subunit: leuC (DAI21_00835); 3-isopropylmalate/(R)-2-methylmalate dehydratase small subunit: leuD (DAI21_00840).
Step 3: 2-Methylmaleate => D-erythro-3-Methylmalate. 2-Methylmaleate + H2O <=> D-erythro-3-Methylmalate (R03898, EC 4.2.1.35). Catalysed by 3-isopropylmalate/(R)-2-methylmalate dehydratase large subunit: leuC; 3-isopropylmalate/(R)-2-methylmalate dehydratase small subunit: leuD.
Step 4: D-erythro-3-Methylmalate => 2-Oxobutanoate. 2-Oxobutanoate + CO2 + NADH + H+ <=> D-erythro-3-Methylmalate + NAD+ (R00994, EC 1.1.1.85). Catalysed by 3-isopropylmalate dehydrogenase: leuB (DAI21_00830).

Reaction sequence 20 (genes listed for only part of it):
Step 1: D-Ribulose 5-phosphate + Formaldehyde <=> D-arabino-Hex-3-ulose 6-phosphate. Reaction R05338. No gene is listed for this step.
Step 2: D-arabino-Hex-3-ulose 6-phosphate <=> D-Fructose 6-phosphate. Reaction R05339. No gene is listed for this step.
Step 3: D-Fructose 6-phosphate <=> D-Fructose 1,6-bisphosphate. ATP + D-Fructose 6-phosphate <=> ADP + D-Fructose 1,6-bisphosphate (R00756, EC 2.7.1.11). Catalysed by 6-phosphofructokinase 1: pfkA (DAI21_04850); 6-phosphofructokinase 2: DAI21_17630.
Step 4: D-Fructose 1,6-bisphosphate <=> D-Glyceraldehyde 3-phosphate. D-Fructose 1,6-bisphosphate <=> Glycerone phosphate + D-Glyceraldehyde 3-phosphate (R01068, EC 4.1.2.13). Catalysed by fructose-bisphosphate aldolase, class II: DAI21_02570, DAI21_08800; fructose-bisphosphate aldolase, class I: DAI21_12585.

Further reactions:
* N-Acetyl-L-citrulline => L-Citrulline. N-Acetyl-L-citrulline + H2O <=> Acetate + L-Citrulline (R09107, EC 3.5.1.16). Catalysed by acetylornithine deacetylase: DAI21_05035.
* L-Threonine => 2-Oxobutanoate. L-Threonine <=> 2-Oxobutanoate + Ammonia (R00996, EC 4.3.1.19). Catalysed by threonine dehydratase: ilvA (DAI21_05175), DAI21_07605.
* O-Phospho-L-homoserine => L-Threonine. O-Phospho-L-homoserine + H2O <=> L-Threonine + Orthophosphate (R01466, EC 4.2.3.1). Catalysed by threonine synthase: DAI21_01120.
* Prephenate => L-Arogenate. Oxaloacetate + L-Arogenate <=> L-Aspartate + Prephenate (R01731, EC 2.6.1.57). Catalysed by aromatic-amino-acid transaminase: DAI21_02985.
* L-Arogenate => L-Phenylalanine. L-Arogenate <=> L-Phenylalanine + H2O + CO2 (R00691, EC 4.2.1.51). Catalysed by chorismate mutase / prephenate dehydratase: pheA.
* D-Ribose 5-phosphate => 5-Phospho-alpha-D-ribose 1-diphosphate. ATP + D-Ribose 5-phosphate <=> AMP + 5-Phospho-alpha-D-ribose 1-diphosphate (R01049, EC 2.7.6.1). Catalysed by ribose-phosphate pyrophosphokinase: DAI21_14385.
* L-Aspartate 4-semialdehyde => L-2,4-Diaminobutanoate. L-Glutamate + L-Aspartate 4-semialdehyde <=> 2-Oxoglutarate + L-2,4-Diaminobutanoate (R06977, EC 2.6.1.76). Catalysed by diaminobutyrate-2-oxoglutarate transaminase: DAI21_12540.
* 3-Methyl-2-oxobutanoic acid => alpha-Isopropylmalate. alpha-Isopropylmalate + CoA <=> Acetyl-CoA + 3-Methyl-2-oxobutanoic acid + H2O (R01213, EC 2.3.3.13). Catalysed by 2-isopropylmalate synthase: DAI21_00825, leuA (DAI21_09805).
* alpha-Isopropylmalate => (2R,3S)-3-Isopropylmalate. (2R,3S)-3-Isopropylmalate <=> alpha-Isopropylmalate (R10170, EC 4.2.1.33). Catalysed by 3-isopropylmalate/(R)-2-methylmalate dehydratase large subunit: leuC; 3-isopropylmalate/(R)-2-methylmalate dehydratase small subunit: leuD.
* (2R,3S)-3-Isopropylmalate => 4-Methyl-2-oxopentanoate. (2R,3S)-3-Isopropylmalate + NAD+ <=> 4-Methyl-2-oxopentanoate + CO2 + NADH + H+ (R10052, EC 1.1.1.85). Catalysed by 3-isopropylmalate dehydrogenase: leuB.
* L-Aspartate <=> Oxaloacetate. L-Aspartate + 2-Oxoglutarate <=> Oxaloacetate + L-Glutamate (R00355, EC 2.6.1.1). Catalysed by aspartate aminotransferase: DAI21_19090.
* L-Aspartate => L-Asparagine. ATP + L-Aspartate + Ammonia <=> AMP + Diphosphate + L-Asparagine (R00483, EC 6.3.1.1). Catalysed by aspartate--ammonia ligase: DAI21_04520.
* L-Aspartate => L-Asparagine. ATP + L-Aspartate + L-Glutamine + H2O <=> AMP + Diphosphate + L-Asparagine + L-Glutamate (R00578, EC 6.3.5.4). Catalysed by asparagine synthase (glutamine-hydrolysing): asnB (DAI21_20460).
* L-Glutamate => L-Glutamine. ATP + L-Glutamate + Ammonia <=> ADP + Orthophosphate + L-Glutamine (R00253, EC 6.3.1.2). Catalysed by glutamine synthetase: glnA (DAI21_04665).
* L-Glutamine => L-Glutamate. 2 L-Glutamate + NADP+ <=> L-Glutamine + 2-Oxoglutarate + NADPH + H+ (R00114, EC 1.4.1.13). Catalysed by glutamate synthase (NADPH) large chain: DAI21_07105; glutamate synthase (NADPH) small chain: DAI21_07100.
* L-Threonine <=> Glycine. L-Threonine <=> Glycine + Acetaldehyde (R00751, EC 4.1.2.48). Catalysed by threonine aldolase: DAI21_19370.
* Glycine <=> L-Serine. 5,10-Methylenetetrahydrofolate + Glycine + H2O <=> Tetrahydrofolate + L-Serine (R00945, EC 2.1.2.1). Catalysed by glycine hydroxymethyltransferase: DAI21_10915.
* L-Serine => Pyruvate. L-Serine <=> Pyruvate + Ammonia (R00220, EC 4.3.1.17, 4.3.1.19). Catalysed by L-serine dehydratase: DAI21_09295, DAI21_13965; threonine dehydratase: ilvA, DAI21_07605.
* 2-Oxoglutarate <=> L-Glutamate. L-Alanine + 2-Oxoglutarate <=> Pyruvate + L-Glutamate (R00258, EC 2.6.1.2). Catalysed by alanine-synthesizing transaminase: DAI21_11905.
* (S)-1-Pyrroline-5-carboxylate => L-Proline. L-Proline + NAD+ <=> (S)-1-Pyrroline-5-carboxylate + NADH + H+ (R01248, EC 1.5.1.2). Catalysed by pyrroline-5-carboxylate reductase: DAI21_21925.
* O-Phospho-L-serine => L-Cysteine. O-Phospho-L-serine + Hydrogen sulfide <=> L-Cysteine + Orthophosphate (R07274, EC 2.5.1.47). Catalysed by cysteine synthase: cysK, DAI21_21575.
* O-Acetyl-L-serine => S-Sulfo-L-cysteine. O-Acetyl-L-serine + Thiosulfate <=> S-Sulfo-L-cysteine + Acetate (R03132, EC 2.5.1.144). Catalysed by S-sulfo-L-cysteine synthase (O-acetyl-L-serine-dependent): cysM (DAI21_11450).
* L-Histidinol => L-Histidine. L-Histidinol + 2 NAD+ + H2O <=> L-Histidine + 2 NADH + 2 H+ (R01158, EC 1.1.1.23). Catalysed by histidinol dehydrogenase: hisD.
* L-Leucine <=> 4-Methyl-2-oxopentanoate. L-Leucine + 2-Oxoglutarate <=> 4-Methyl-2-oxopentanoate + L-Glutamate (R01090, EC 2.6.1.42). Catalysed by branched-chain amino acid aminotransferase: DAI21_05165.

This pathway is Biosynthesis of amino acids - Lelliottia sp. WB101.
KEGG pathway lew01230
Class: Pathway map

This map presents a modular architecture of the biosynthesis pathways of twenty amino acids, which may be viewed as consisting of the core part and its extensions. The core part is the KEGG module for conversion of three-carbon compounds from glyceraldehyde-3P to pyruvate, together with the pathways around serine and glycine. This KEGG module is the most conserved one in the KEGG MODULE database and is found in almost all the completely sequenced genomes. The extensions are the pathways containing the reaction modules RM001, RM033, RM032, and RM002 for biosynthesis of branched-chain amino acids (left) and basic amino acids (bottom), and the pathways for biosynthesis of histidine and aromatic amino acids (top right). It is interesting to note that the so-called essential amino acids that cannot be synthesized in human and other organisms generally appear in these extensions. Furthermore, the bottom extension of basic amino acids appears to be most divergent containing multiple pathways for lysine biosynthesis and multiple gene sets for arginine biosynthesis.

Modules complete in this genome:
* Valine/isoleucine biosynthesis, pyruvate => valine / 2-oxobutanoate => isoleucine (M00019)
* Serine biosynthesis, glycerate-3P => serine (M00020)
* Cysteine biosynthesis, serine => cysteine (M00021)
* Shikimate pathway, phosphoenolpyruvate + erythrose-4P => chorismate (M00022)
* Tryptophan biosynthesis, chorismate => tryptophan (M00023)
* Phenylalanine biosynthesis, chorismate => phenylpyruvate => phenylalanine (M00024)
* Tyrosine biosynthesis, chorismate => HPP => tyrosine (M00025)
* Histidine biosynthesis, PRPP => histidine (M00026)
* Ornithine biosynthesis, glutamate => ornithine (M00028)
* Cysteine biosynthesis, homocysteine + serine => cysteine (M00338)
* Citrate cycle, first carbon oxidation, oxaloacetate => 2-oxoglutarate (M00010)
* Glycolysis, core module involving three-carbon compounds (M00002)
* PRPP biosynthesis, ribose-5P => PRPP (M00005)
* Pentose phosphate pathway, non-oxidative phase, fructose-6P => ribose-5P (M00007)
* Proline biosynthesis, glutamate => proline (M00015)
* Lysine biosynthesis, succinyl-DAP pathway, aspartate => lysine (M00016)
* Methionine biosynthesis, aspartate => homoserine => methionine (M00017)
* Threonine biosynthesis, aspartate => homoserine => threonine (M00018)
* Isoleucine biosynthesis, threonine => 2-oxobutanoate => isoleucine (M00570)
* Leucine biosynthesis, 2-oxoisovalerate => 2-oxoisocaproate (M00432)
* Arginine biosynthesis, ornithine => arginine (M00844)
